One subsystem of AGORA 1.03 Yersinia pseudotuberculosis YPIII, a genome-scale metabolic model of Yersinia pseudotuberculosis YPIII: 36 reactions and 23 genes.

1. R07384
   CMP + 2 H+ + Plasmenylethanolamine ⇌ 1-Alkenyl-2-acylglycerol + CDP-ethanolamine(1-)  (cytosol)
   Genes: g.1842.peg.3290

2. Ethanolamine ammonia-lyase, EC 4.3.1.7
   Ethanolamine → acetaldehyde + Ammonium  (cytosol)
   Genes: g.1842.peg.24

3. Ethanolamine phosphorylase
   Ethanolamine + phosphate → (2-Aminoethyl)phosphonate + Hydrogen peroxide  (cytosol)
   Genes: g.1842.peg.1128 or g.1842.peg.3313

4. glucosamine-1-phosphate N-acetyltransferase, EC 2.3.1.157, 2.3.1.4
   Acetyl-CoA + D-Glucosamine 1-phosphate → N-Acetyl-D-glucosamine 1-phosphate + CoA + H+  (cytosol)
   Genes: 502800.3.peg.4170

5. glutamine synthetase (uaaAgld), EC 6.3.1.2
   ATP + Ammonium + Undecaprenyl-diphospho-N-acetylmuramoyl-(N-acetylglucosamine)-L-alanyl-D-glutamyl-L-lysyl-D-alanyl-D-alanine → ADP + H+ + phosphate + Undecaprenyl-diphospho-N-acetylmuramoyl-(N-acetylglucosamine)-L-alanyl-D-glutaminyl-L-lysyl-D-alanyl-D-alanine  (cytosol)
   Genes: g.1842.peg.3155

6. Hexadecanoyl(palmitoyl)-glycerol-3-phosphate O-acyltransferase
   Glycerol 3-phosphate + fa6coa,Iso-C16:0 CoA Isohexadecanoyl-CoA ⇌ 1-hexadecanoyl-sn-glycerol 3-phosphate + CoA  (cytosol)
   Genes: g.1842.peg.3539 or (g.1842.peg.4241 and g.1842.peg.609)

7. phosphoglucosamine mutase, EC 5.4.2.10
   D-Glucosamine 1-phosphate ⇌ D-Glucosamine 6-phosphate  (cytosol)
   Genes: 502800.3.peg.3687

8. Stearoyl-glycerol-3-phosphate O-acyltransferase
   Glycerol 3-phosphate + Stearoyl-CoA (n-C18:0CoA) → 1-octadecanoyl-sn-glycerol 3-phosphate + CoA  (cytosol)
   Genes: g.1842.peg.3539 or (g.1842.peg.4241 and g.1842.peg.609)

9. Tetradecanoyl-CoA(myristoyl)-glycerol-3-phosphate O-acyltransferase
   Glycerol 3-phosphate + Tetradecanoyl-CoA (n-C14:0CoA) ⇌ 1-tetradecanoyl-sn-glycerol 3-phosphate + CoA  (cytosol)
   Genes: g.1842.peg.3539 or (g.1842.peg.609 and g.1842.peg.4241)

10. dTDP-4-amino-4,6-dideoxy-D-glucose transaminase, EC 2.6.1.59
   dTDP-4-dehydro-6-deoxy-alpha-D-glucose(2-) + L-glutamate(1-) → 2-Oxoglutarate + dTDP-4-amino-4,6-dideoxy-D-galactose  (cytosol)
   Genes: g.1842.peg.3413

11. dTDP-4-amino-4,6-dideoxy-D-glucose acetyltransferase, EC 2.3.1.210
   Acetyl-CoA + dTDP-4-amino-4,6-dideoxy-D-galactose → CoA + dTDP-4-acetamido-4,6-dideoxy-D-galactose + H+  (cytosol)
   Genes: g.1842.peg.3587

12. DTDP-4-Dehydrorhamnose 3, 5-Epimerase, EC 5.1.3.13
   dTDP-4-dehydro-6-deoxy-alpha-D-glucose(2-) → dTDP-4-dehydro-6-deoxy-L-mannose(2-)  (cytosol)
   Genes: unknown gene

13. myristoyl-lipoteichoic acid synthesis (n=24), linked, N-acetylglucosamine substituted
   Myristoyllipoteichoic acid (n=24), linked, unsubstituted + 24 UDP-N-acetyl-alpha-D-glucosamine(2-) ⇌ 24 H+ + Myristoyllipoteichoic acid (n=24), linked, N-acetyl-D-glucosamine + 24 UDP  (cytosol)
   Genes: g.1842.peg.3246

14. palmitoyl-lipoteichoic acid synthesis (n=24), linked, N-acetylglucosamine substituted
   Palmitoyllipoteichoic acid (n=24), linked, unsubstituted + 24 UDP-N-acetyl-alpha-D-glucosamine(2-) ⇌ 24 H+ + Palmitoyllipoteichoic acid (n=24), linked, N-acetyl-D-glucosamine + 24 UDP  (cytosol)
   Genes: g.1842.peg.3246

15. stearoyl-lipoteichoic acid synthesis (n=24), linked, N-acetylglucosamine substituted
   Stearoyllipoteichoic acid (n=24), linked, unsubstituted + 24 UDP-N-acetyl-alpha-D-glucosamine(2-) ⇌ 24 H+ + Stearoyllipoteichoic acid (n=24), linked, N-acetyl-D-glucosamine + 24 UDP  (cytosol)
   Genes: g.1842.peg.3246

16. anteisopentadecanoyl-lipoteichoic acid synthesis (n=24), linked, N-acetylglucosamine substituted
   Anteisopentadecanoyllipoteichoic acid (n=24), linked, unsubstituted + 24 UDP-N-acetyl-alpha-D-glucosamine(2-) ⇌ Anteisopentadecanoyllipoteichoic acid (n=24), linked, N-acetyl-D-glucosamine + 24 H+ + 24 UDP  (cytosol)
   Genes: g.1842.peg.3246

17. anteisoheptadecanoyl-lipoteichoic acid synthesis (n=24), linked, N-acetylglucosamine substituted
   Anteisoheptadecanoyllipoteichoic acid (n=24), linked, unsubstituted + 24 UDP-N-acetyl-alpha-D-glucosamine(2-) ⇌ Anteisoheptadecanoyllipoteichoic acid (n=24), linked, N-acetyl-D-glucosamine + 24 H+ + 24 UDP  (cytosol)
   Genes: g.1842.peg.3246

18. isotetradecanoyl-lipoteichoic acid synthesis (n=24), linked, N-acetylglucosamine substituted
   Isotetradecanoyllipoteichoic acid (n=24), linked, unsubstituted + 24 UDP-N-acetyl-alpha-D-glucosamine(2-) ⇌ 24 H+ + Isotetradecanoyllipoteichoic acid (n=24), linked, N-acetyl-D-glucosamine + 24 UDP  (cytosol)
   Genes: g.1842.peg.3246

19. isopentadecanoyl-lipoteichoic acid synthesis (n=24), linked, N-acetylglucosamine substituted
   Isopentadecanoyllipoteichoic acid (n=24), linked, unsubstituted + 24 UDP-N-acetyl-alpha-D-glucosamine(2-) ⇌ 24 H+ + Isopentadecanoyllipoteichoic acid (n=24), linked, N-acetyl-D-glucosamine + 24 UDP  (cytosol)
   Genes: g.1842.peg.3246

20. isohexadecanoyl-lipoteichoic acid synthesis (n=24), linked, N-acetylglucosamine substituted
   Isohexadecanoyllipoteichoic acid (n=24), linked, unsubstituted + 24 UDP-N-acetyl-alpha-D-glucosamine(2-) ⇌ 24 H+ + Isohexadecanoyllipoteichoic acid (n=24), linked, N-acetyl-D-glucosamine + 24 UDP  (cytosol)
   Genes: g.1842.peg.3246

21. isoheptadecanoyl-lipoteichoic acid synthesis (n=24), linked, N-acetylglucosamine substituted
   Isoheptadecanoyllipoteichoic acid (n=24), linked, unsubstituted + 24 UDP-N-acetyl-alpha-D-glucosamine(2-) ⇌ 24 H+ + Isoheptadecanoyllipoteichoic acid (n=24), linked, N-acetyl-D-glucosamine + 24 UDP  (cytosol)
   Genes: g.1842.peg.3246

22. UDP-N-acetylenolpyruvoylglucosamine reductase, EC 1.3.1.98
   H+ + NADPH + UDP-N-acetyl-3-O-(1-carboxyvinyl)-D-glucosamine → NADP+ + UDP-N-acetylmuramate  (cytosol)
   Genes: g.1842.peg.2718

23. UDP-N-acetylmuramoyl-L-alanine synthetase, EC 6.3.2.8
   L-alanine + ATP + UDP-N-acetylmuramate → ADP + H+ + phosphate + UDP-N-acetylmuramoyl-L-alanine  (cytosol)
   Genes: g.1842.peg.3016

24. UDP-N-acetylmuramoyl-L-alanyl-D-glutamate synthetase, EC 6.3.2.9
   ATP + D-Glutamate + UDP-N-acetylmuramoyl-L-alanine → ADP + H+ + phosphate + UDP-N-acetylmuramoyl-L-alanyl-D-glutamate  (cytosol)
   Genes: g.1842.peg.3873

25. UDP-N-acetylmuramoyl-L-alanyl-D-glutamyl-meso-2,6-diaminopimelate synthetase, EC 6.3.2.13
   meso-2,6-Diaminoheptanedioate + ATP + UDP-N-acetylmuramoyl-L-alanyl-D-glutamate → ADP + H+ + phosphate + UDP-N-acetylmuramoyl-L-alanyl-D-gamma-glutamyl-meso-2,6-diaminopimelate  (cytosol)
   Genes: g.1842.peg.3849

26. UDP-N-acetylmuramoyl-L-alanyl-D-glutamyl-meso-2,6-diaminopimeloyl-D-alanyl-D-alanine synthetase, EC 6.3.2.10
   D-Alanyl-D-alanine + ATP + UDP-N-acetylmuramoyl-L-alanyl-D-gamma-glutamyl-meso-2,6-diaminopimelate → ADP + H+ + phosphate + UDP-N-acetylmuramoyl-L-alanyl-D-glutamyl-meso-2,6-diaminopimeloyl-D-alanyl-D-alanine  (cytosol)
   Genes: unknown gene

27. phospho-N-acetylmuramoyl-pentapeptide-transferase (meso-2,6-diaminopimelate), EC 2.7.8.13
   Undecaprenyl phosphate + UDP-N-acetylmuramoyl-L-alanyl-D-glutamyl-meso-2,6-diaminopimeloyl-D-alanyl-D-alanine → Undecaprenyl-diphospho-N-acetylmuramoyl-L-alanyl-D-glutamyl-meso-2,6-diaminopimeloyl-D-alanyl-D-alanine + UMP  (cytosol)
   Genes: g.1842.peg.3290

28. UDP-N-acetylglucosamine-N-acetylmuramyl-(pentapeptide)pyrophosphoryl-undecaprenol N-acetylglucosamine transferase, EC 2.4.1.227
   UDP-N-acetyl-alpha-D-glucosamine(2-) + Undecaprenyl-diphospho-N-acetylmuramoyl-L-alanyl-D-glutamyl-meso-2,6-diaminopimeloyl-D-alanyl-D-alanine → H+ + Undecaprenyl-diphospho-N-acetylmuramoyl-(N-acetylglucosamine)-L-ala-D-glu-meso-2,6-diaminopimeloyl-D-ala-D-ala + UDP  (cytosol)
   Genes: g.1842.peg.3790

29. glutamine synthetase (uaagmda), EC 6.3.1.2
   ATP + Ammonium + Undecaprenyl-diphospho-N-acetylmuramoyl-(N-acetylglucosamine)-L-ala-D-glu-meso-2,6-diaminopimeloyl-D-ala-D-ala → ADP + H+ + phosphate + Undecaprenyl-diphospho-N-acetylmuramoyl-(N-acetylglucosamine)-L-alanyl-D-glutaminyl-meso-2,6-diaminopimeloyl-D-alanyl-D-alanine  (cytosol)
   Genes: g.1842.peg.3155

30. Peptidoglycan subunit synthesis
   Peptidoglycan polymer (n-1 subunits) + H+ + Undecaprenyl-diphospho-N-acetylmuramoyl-(N-acetylglucosamine)-L-ala-D-glu-meso-2,6-diaminopimeloyl-D-ala-D-ala → Peptidoglycan polymer (n subunits) + CO2 + Undecaprenyl diphosphate  (cytosol)
   Genes: g.1842.peg.3456 or g.1842.peg.2240 or g.1842.peg.1391

31. undecaprenyl-diphosphatase
   H2O + Undecaprenyl diphosphate → H+ + phosphate + Undecaprenyl phosphate  (cytosol)
   Genes: g.1842.peg.4431

32. UDP-N-acetylglucosamine:undecaprenylphosphate N-acetylglucosamine -1-phosphate transferase
   UDP-N-acetyl-alpha-D-glucosamine(2-) + Undecaprenyl phosphate → UMP + Undecaprenyl diphospho N-acetyl-glucosamine  (cytosol)
   Genes: g.1842.peg.3246

33. phospho-N-acetylmuramoyl-pentapeptide-transferase (gamma-glutamate), EC 2.7.8.13
   UDP-N-acetylmuramoyl-L-alanyl-gamma-D-glutamyl-L-lysyl-D-alanyl-D-alanine + Undecaprenyl phosphate → Undecaprenyl-diphospho-N-acetylmuramoyl-L-alanyl-gamma-D-glutamyl-L-lysyl-D-alanyl-D-alanine + UMP  (cytosol)
   Genes: g.1842.peg.3290

34. UDP-N-acetylglucosamine-N-acetylmuramyl-(pentapeptide)pyrophosphoryl-undecaprenol N-acetylglucosamine transferase, EC 2.4.1.227
   Undecaprenyl-diphospho-N-acetylmuramoyl-L-alanyl-gamma-D-glutamyl-L-lysyl-D-alanyl-D-alanine + UDP-N-acetyl-alpha-D-glucosamine(2-) → H+ + Undecaprenyl-diphospho-N-acetylmuramoyl-(N-acetylglucosamine)-L-alanyl-gamma-D-glutamyl-L-lysyl-D-alanyl-D-alanine + UDP  (cytosol)
   Genes: g.1842.peg.3790

35. glutamine synthetase (uaaGgla), EC 6.3.1.2, 6.3.5.-
   ATP + Ammonium + Undecaprenyl-diphospho-N-acetylmuramoyl-(N-acetylglucosamine)-L-alanyl-gamma-D-glutamyl-L-lysyl-D-alanyl-D-alanine → ADP + H+ + phosphate + Undecaprenyl-diphospho-N-acetylmuramoyl-(N-acetylglucosamine)-L-alanyl-D-isoglutaminyl-L-lysyl-D-alanyl-D-alanine  (cytosol)
   Genes: g.1842.peg.3155

36. Undecaprenyl diphosphate synthase, EC 2.5.1, 2.5.1.31, 2.5.1.
   Farnesyl diphosphate + 8 Isopentenyl diphosphate → 8 Diphosphate + Undecaprenyl diphosphate  (cytosol)
   Genes: g.1842.peg.754

Genes: g.1842.peg.3246, g.1842.peg.3290, g.1842.peg.24, g.1842.peg.1128, g.1842.peg.3313, 502800.3.peg.4170, g.1842.peg.3155, g.1842.peg.3539, g.1842.peg.4241, g.1842.peg.609, g.1842.peg.3456, g.1842.peg.2240, g.1842.peg.1391, 502800.3.peg.3687, g.1842.peg.3587, g.1842.peg.3413, g.1842.peg.3849, g.1842.peg.3790, g.1842.peg.3873, g.1842.peg.3016, g.1842.peg.2718, g.1842.peg.4431, g.1842.peg.754

Subsystem: Cell wall biosynthesis